One carbon pool by folate in Cutibacterium acnes
Subsystem of 1747.94 (emmamglass/PATHGENN), a genome-scale metabolic model of Cutibacterium acnes. It holds 15 reactions and 13 genes.
The model file names no subsystems; reactions are grouped by the subsystem or pathway that their identifiers have in BiGG, VMH, KEGG or MetaCyc, so a group may be only a fragment of its pathway.
The model names genes by KEGG entries, such as halj:G9465_05670. These are probably homologs, not this organism's own genes.

reaction | equation | compartment | EC | gene rule | PMID
rxn24149_c: RXN-6321 | 5-Formyltetrahydrofolate + H+ -> 5-10-Methenyltetrahydrofolate + H2O | cytosol | 2.1.2.10 | halj:G9465_05670 or cacn:RN83_04285 | -
rxn35343_c: N2-Formyl-N1-(5-phospho-D-ribosyl)glycinamide formyltransferase | N-Formyl-GAR + 2 H+ + Tetrahydrofolate <-> H2O + 5-10-Methenyltetrahydrofolate + GAR | cytosol | 2.1.2.2 | pad:TIIST44_01560 | -
rxn35246_c: Methenyltetrahydrofolate Cyclohydrolase | H+ + 10-Formyltetrahydrofolate <-> H2O + 5-10-Methenyltetrahydrofolate | cytosol | 3.5.4.9 | pad:TIIST44_01535 | -
rxn32777_c: Methylenetetrahydrofolate Dehydrogenase (Nadp+) | NADPH + 5-10-Methenyltetrahydrofolate <-> NADP + 5-10-Methylenetetrahydrofolate | cytosol | 1.5.1.5 | pad:TIIST44_01535 | -
rxn35346_c: 5-Methyltetrahydrofolate:Nad+ Oxidoreductase | NADH + H+ + 5-10-Methylenetetrahydrofolate <-> NAD + 5-Methyltetrahydrofolate | cytosol | 1.5.1.20 | prl:BCB70_00255 or pra:PALO_07155 | -
rxn31870_c: 5,10-methylenetetrahydrofolate reductase (FADH)-(NADP) | NADPH + H+ + 5-10-Methylenetetrahydrofolate <-> NADP + 5-Methyltetrahydrofolate | cytosol | 1.5.1.20 | prl:BCB70_00255 or pra:PALO_07155 | -
rxn32228_c: 5-Formyltetrahydrofolate Cyclo-Ligase | ATP + 5-Formyltetrahydrofolate -> ADP + Phosphate + 5-10-Methenyltetrahydrofolate | cytosol | 6.3.3.2 | lpil:LIP_0154 or pad:TIIST44_07235 | -
rxn30128_c: 10-Formyltetrahydrofolate:L-methionyl-tRNA N-formyltransferase | 10-Formyltetrahydrofolate + L-Methionyl-tRNA <-> Tetrahydrofolate + N-Formylmethionyl-tRNA + H+ | cytosol | 2.1.2.9 | cacn:RN83_06350 or pol:Bpro_4173 or ean:Eab7_1776 | -
rxn12649_c: 5,6,7,8-Tetrahydrofolate:Nadp+ Oxidoreductase | Folate + 2 NADPH + 2 H+ <-> 2 NADP + Tetrahydrofolate | cytosol | 1.5.1.3 | pad:TIIST44_01165 | -
rxn30104_c: 5,6,7,8-tetrahydrofolate:NADP+ oxidoreductase | NADP + Tetrahydrofolate <-> NADPH + H+ + Dihydrofolate | cytosol | 1.5.1.3 | pad:TIIST44_01165 | -
rxn01601_c: Dihydrofolate:NAD+ oxidoreductase | Dihydrofolate + NAD <-> NADH + H+ + Folate | cytosol | 1.5.1.3 | pad:TIIST44_01165 | -
rxn14120_c: 5,6,7,8-Tetrahydrofolate:NAD+ oxidoreductase | 2 NAD + Tetrahydrofolate <-> 2 NADH + 2 H+ + Folate | cytosol | 1.5.1.3 | pad:TIIST44_01165 | -
rxn01602_c: Dihydrofolate:NADP+ oxidoreductase | NADP + Dihydrofolate <-> NADPH + H+ + Folate | cytosol | 1.5.1.3 | pad:TIIST44_01165 | -
rxn32434_c: 5,6,7,8-Tetrahydrofolate:NAD+ oxidoreductase | NADH + H+ + Dihydrofolate <-> NAD + Tetrahydrofolate | cytosol | 1.5.1.3 | pad:TIIST44_01165 | -
rxn31923_c: Formate--Tetrahydrofolate Ligase | ATP + Formate + Tetrahydrofolate <-> ADP + Phosphate + 10-Formyltetrahydrofolate | cytosol | 6.3.4.3 | pad:TIIST44_04865 | -

Genes: cacn:RN83_06350, pol:Bpro_4173, ean:Eab7_1776, halj:G9465_05670, cacn:RN83_04285, lpil:LIP_0154, pad:TIIST44_07235, pad:TIIST44_01560, pad:TIIST44_01165, pad:TIIST44_04865, prl:BCB70_00255, pra:PALO_07155, pad:TIIST44_01535